Pyrimidine metabolism in an organism or community that the file does not name
Subsystem of AA6 (Toepfer-Lab/C7-maize-syncom), a genome-scale metabolic model of an organism or community that the file does not name. It holds 6 reactions and 4 genes.
The model file names no subsystems; reactions are grouped by the subsystem or pathway that their identifiers have in BiGG, VMH, KEGG or MetaCyc, so a group may be only a fragment of its pathway.

reaction | equation | compartment | EC | gene rule | PMID
DCTPD2: DCTP deaminase | CTP + H2O + H+ -> Ammonium + UTP | cytosol | 3.5.4.13 | WP_079218704.1 | -
DHPD: Dihydropyrimidinase | 5,6-dihydrouracil + H2O -> N-Carbamoyl-beta-alanine + H+ | cytosol | 3.5.2.2 | WP_079218382.1 | -
BUPN: Beta-ureidopropionase | N-Carbamoyl-beta-alanine + H2O + 2 H+ -> Beta-Alanine + CO2 + Ammonium | cytosol | 3.5.1.6 | WP_079215821.1 | -
PYNP1: Pyrimidine-nucleoside phosphorylase (cytosine) | Cytosine + Alpha-D-Ribose 1-phosphate <-> Cytidine + Phosphate | cytosol | 2.4.2.2 | - | -
ITCY: ITP:cytidine 5'-phosphotransferase | Cytidine + ITP -> CMP + H+ + IDP | cytosol | 2.7.1.48 | WP_079216685.1 | -
URIK3: Uridine kinase (ITP:Uridine) | ITP + Uridine -> H+ + IDP + UMP | cytosol | 2.7.1.48 | WP_079216685.1 | -